AGORA2 Enterococcus faecium TC 6: Glycolysis/gluconeogenesis
Organism: Enterococcus faecium TC 6
31 reactions and 78 genes.

- H2O + Salicin 6-phosphate -> 2-(Hydroxymethyl)phenol + D-Glucose 6-phosphate in the cytosol. 6-phospho-beta-glucosidase (EC 3.2.1.86), encoded by EFZG_RS18440 or EFZG_RS08780 or EFZG_RS14660 or EFZG_RS08795 or EFZG_RS16455 or WP_002297943.1 or WP_002317865.1 or WP_002298167.1 or EFZG_RS17590 or WP_002289584.1 or EFZG_RS19775 or WP_002299981.1 or WP_002300024.1 or WP_002291139.1 or EFZG_RS15715 or E6A31_RS02535. MetaNetX MNXR68225.
- D-Glucose 6-phosphate <-> beta-D-glucose 6-phosphate in the cytosol. alpha-D-Glucose 6-phosphate ketol-isomerase (EC 5.3.1.9), encoded by EFZG_RS10870 or E6A31_RS08105. MetaNetX MNXR69084.
- beta-D-glucose 6-phosphate <-> D-Fructose 6-phosphate in the cytosol. beta-D-Glucose 6-phosphate ketol-isomerase (EC 5.3.1.9), encoded by E6A31_RS08105 or EFZG_RS10870. MetaNetX MNXR82946.
- ATP + D-Fructose 6-phosphate -> ADP + D-Fructose 1,6-bisphosphate + H+ in the cytosol. Phosphofructokinase (EC 2.7.1.11), encoded by 565666.3.2179_22.peg. MetaNetX MNXR102507.
- D-Fructose 1,6-bisphosphate <-> Dihydroxyacetone phosphate + Glyceraldehyde 3-phosphate in the cytosol. Fructose-Bisphosphate Aldolase (EC 4.1.2.13), encoded by 565666.3.345_5.peg or 565666.3.827_5.peg. Rhea 14732; KEGG R01068; MetaNetX MNXR99459.
- Dihydroxyacetone phosphate <-> Glyceraldehyde 3-phosphate in the cytosol. Triose-Phosphate Isomerase (EC 5.3.1.1), encoded by 565666.3.1971_45.peg. KEGG R01015; MetaNetX MNXR104918.
- Glyceraldehyde 3-phosphate + NAD+ + phosphate <-> 3-Phospho-D-glyceroyl phosphate + H+ + NADH in the cytosol. Glyceraldehyde-3-Phosphate Dehydrogenase (EC 1.2.1.12, 1.2.1.59), encoded by 565666.3.1117_11.peg or 565666.3.1973_11.peg. Rhea 10303; KEGG R01061; MetaNetX MNXR100040.
- 3-Phospho-D-glyceroyl phosphate <-> 2,3-bisphosphonato-D-glycerate(5-) + H+ in the cytosol. Diphosphoglyceromutase (EC 5.4.2.4), encoded by WP_002286679.1 or EFZG_RS20235 or EFZG_RS14990. MetaNetX MNXR97765.
- 3-Phospho-D-glycerate + ATP <-> 3-Phospho-D-glyceroyl phosphate + ADP in the cytosol. Phosphoglycerate Kinase (EC 2.7.2.3), encoded by 565666.3.1972_30.peg. Rhea 14804; KEGG R01512; MetaNetX MNXR102538.
- D-Fructose 1,6-bisphosphate + H2O -> D-Fructose 6-phosphate + phosphate in the cytosol. Fructose-Bisphosphatase (EC 3.1.3.11), encoded by 565666.3.1999_9.peg. MetaNetX MNXR99465.
- D-Glucose 6-phosphate <-> D-Fructose 6-phosphate in the cytosol. Glucose-6-Phosphate Isomerase (EC 5.3.1.9), encoded by 565666.3.777_27.peg. MetaNetX MNXR102535.
- beta D-Glucose 1-phosphate <-> beta-D-glucose 6-phosphate in the cytosol. phosphoglucomutase (EC 5.4.2.2), encoded by (EFZG_RS18345 or EFZG_RS18570 or WP_002318024.1 or EFZG_RS08510 or EFZG_RS17515 or pgmB or EFZG_RS09195) or (pgmB or EFZG_RS17515 or WP_002318024.1 or EFZG_RS08510 or EFZG_RS18570 or EFZG_RS18345 or EFZG_RS09195). MetaNetX MNXR6562.
- D-Glucose 1-phosphate <-> D-Glucose 6-phosphate in the cytosol. Phosphoglucomutase (EC 5.4.2.2, 5.4.2.5, 5.4.2.8), encoded by (EFZG_RS16445 or WP_002299465.1 or WP_002318152.1 or WP_002300335.1) or (EFZG_RS09195 or pgmB or EFZG_RS17515 or WP_002318024.1 or EFZG_RS18570 or EFZG_RS08510 or EFZG_RS18345). KEGG R08639; MetaNetX MNXR102548.
- H2O + Salicin 6-phosphate -> 2-(Hydroxymethyl)phenol + beta-D-glucose 6-phosphate in the cytosol. Salicin 6 phosphate glucohydrolase (EC 3.2.1.86), encoded by (EFZG_RS08795 or EFZG_RS16455 or EFZG_RS18440 or EFZG_RS08780 or EFZG_RS14660 or WP_002298167.1 or WP_002317865.1 or WP_002297943.1 or WP_002300024.1 or EFZG_RS17590 or WP_002289584.1 or WP_002299981.1 or EFZG_RS19775 or E6A31_RS02535 or WP_002291139.1 or EFZG_RS15715) or (WP_002291139.1 or EFZG_RS15715 or E6A31_RS02535 or EFZG_RS19775 or WP_002299981.1 or WP_002289584.1 or EFZG_RS17590 or WP_002300024.1 or WP_002297943.1 or WP_002317865.1 or WP_002298167.1 or EFZG_RS14660 or EFZG_RS08780 or EFZG_RS18440 or EFZG_RS08795 or EFZG_RS16455). MetaNetX MNXR54928.
- Arbutin 6-phosphate + H2O -> D-Glucose 6-phosphate + Hydroquinone in the cytosol. Arbutin 6-phosphate glucohydrolase (EC 3.2.1.86), encoded by WP_002299981.1 or EFZG_RS19775 or WP_002289584.1 or EFZG_RS17590 or WP_002300024.1 or EFZG_RS15715 or WP_002291139.1 or E6A31_RS02535 or EFZG_RS08780 or EFZG_RS14660 or EFZG_RS18440 or EFZG_RS08795 or EFZG_RS16455 or WP_002317865.1 or WP_002297943.1 or WP_002298167.1. MetaNetX MNXR80352.
- Arbutin 6-phosphate + H2O -> beta-D-glucose 6-phosphate + Hydroquinone in the cytosol. Arbutin 6-phosphate glucohydrolase (EC 3.2.1.86), encoded by (E6A31_RS02535 or WP_002291139.1 or EFZG_RS15715 or WP_002300024.1 or WP_002289584.1 or EFZG_RS17590 or EFZG_RS19775 or WP_002299981.1 or WP_002298167.1 or WP_002297943.1 or WP_002317865.1 or EFZG_RS08795 or EFZG_RS16455 or EFZG_RS18440 or EFZG_RS08780 or EFZG_RS14660) or (EFZG_RS18440 or EFZG_RS08780 or EFZG_RS14660 or EFZG_RS08795 or EFZG_RS16455 or WP_002317865.1 or WP_002297943.1 or WP_002298167.1 or EFZG_RS17590 or WP_002289584.1 or EFZG_RS19775 or WP_002299981.1 or WP_002300024.1 or WP_002291139.1 or EFZG_RS15715 or E6A31_RS02535). MetaNetX MNXR79708.
- Acetate + ATP + CoA -> Acetyl-CoA + AMP + Diphosphate in the cytosol. Acetyl Coenzyme A Synthetase (EC 6.2.1.1), no gene assigned. Rhea 23179; KEGG R00235; MetaNetX MNXR95413.
- S-Acetyldihydrolipoamide + CoA <-> Acetyl-CoA + dihydrolipoamide in the cytosol. pyruvate dehydrogenase (dihydrolipoamide) reversible (EC 2.3.1.12), encoded by EFZG_RS12975. MetaNetX MNXR55828.
- dihydrolipoamide + NAD+ -> H+ + lipoamide + NADH in the cytosol. pyruvate dehydrogenase (dihydrolipoamide dehydrogenase) (EC 1.8.1.4), encoded by WP_002317777.1 or EFZG_RS12980 or EFZG_RS14975. MetaNetX MNXR55548.
- alpha-D-Hexose 1-phosphate <-> alpha-D-Hexose 6-phosphate in the cytosol. alpha-D-Hexose 1-phosphate 1,6-phosphomutase, encoded by EFZG_RS09195 or EFZG_RS18570 or WP_002318024.1 or EFZG_RS08510 or EFZG_RS18345 or pgmB or EFZG_RS17515.
- Ethanol + NAD+ <-> Acetaldehyde + H+ + NADH in the cytosol. alcohol dehydrogenase (ethanol) (EC 1.1.1.1, 1.1.1.71), encoded by (EFZG_RS15740 or WP_002298358.1 or E6A31_RS13330 or EFZG_RS10195 or WP_002299903.1) or (EFZG_RS15740 or WP_002299903.1 or EFZG_RS10195 or WP_002298358.1 or E6A31_RS13330). Rhea 25293; KEGG R00754; MetaNetX MNXR95725.
- 6-Phospho-beta-D-glucosyl-(1,4)-D-glucose + H2O -> D-Glucose 6-phosphate + D-glucose in the cytosol. 6-phospho-beta-glucosidase (EC 3.2.1.86), encoded by (E6A31_RS02535 or WP_002291139.1 or EFZG_RS15715 or WP_002300024.1 or EFZG_RS17590 or WP_002289584.1 or EFZG_RS19775 or WP_002299981.1 or WP_002298167.1 or WP_002317865.1 or WP_002297943.1 or EFZG_RS16455 or EFZG_RS08795 or EFZG_RS18440 or EFZG_RS08780 or EFZG_RS14660) or (WP_002297943.1 or WP_002317865.1 or WP_002298167.1 or EFZG_RS18440 or EFZG_RS08780 or EFZG_RS14660 or EFZG_RS08795 or EFZG_RS16455 or WP_002291139.1 or EFZG_RS15715 or E6A31_RS02535 or EFZG_RS17590 or WP_002289584.1 or EFZG_RS19775 or WP_002299981.1 or WP_002300024.1). MetaNetX MNXR93692.
- beta D-glucose <-> D-glucose in the cytosol. aldose 1-epimerase (glucose), reversible (EC 5.1.3.3), encoded by EFZG_RS08515 or EFZG_RS08360 or WP_002298108.1 or EFZG_RS15085. MetaNetX MNXR93728.
- ATP + D-glucose -> ADP + D-Glucose 6-phosphate + H+ in the cytosol. Hexokinase (D-Glucose:ATP) (EC 2.7.1.1, 2.7.1.2), encoded by EFZG_RS15305 or WP_002288462.1. Rhea 17828; KEGG R00299; MetaNetX MNXR100612.
- D-Glycerate 2-phosphate <-> H2O + Phosphoenolpyruvate in the cytosol. Enolase (EC 4.2.1.11), encoded by 565666.3.1970_3.peg. Rhea 10167; KEGG R00658; MetaNetX MNXR97932.
- ADP + H+ + Phosphoenolpyruvate -> ATP + Pyruvate in the cytosol. Pyruvate Kinase (EC 2.7.1.40), encoded by 565666.3.2178_36.peg. Rhea 18160; KEGG R00200; MetaNetX MNXR103371.
- L-lactate + NAD+ <-> H+ + NADH + Pyruvate in the cytosol. L-Lactate Dehydrogenase (EC 1.1.1.27), encoded by (E6A31_RS12500 or EFZG_RS07830 or E6A31_RS06465 or EFZG_RS13695) or (E6A31_RS12500 or EFZG_RS07830 or E6A31_RS06465 or EFZG_RS13695). Rhea 23447; KEGG R00703; MetaNetX MNXR101040.
- ATP + D-Fructose 1-phosphate -> ADP + D-Fructose 1,6-bisphosphate + H+ in the cytosol. fructose-1-phosphate kinase (EC 2.7.1.56), encoded by ((WP_002297935.1 or EFZG_RS12155) and (EFZG_RS11755 or EFZG_RS12155 or pfkB)) or (E6A31_RS02120 or EFZG_RS15090). MetaNetX MNXR2301.
- ATP + beta D-glucose -> ADP + beta-D-glucose 6-phosphate + H+ in the cytosol. ATPD-glucose 6-phosphotransferase (EC 2.7.1.1), encoded by WP_002288462.1 or EFZG_RS15305. MetaNetX MNXR5673.
- ATP + D-Tagatose 6-phosphate -> ADP + H+ + D-Tagatose 1,6-biphosphate in the cytosol. Phosphofructokinase (EC 2.7.1.11), encoded by ((EFZG_RS12155 or pfkB or EFZG_RS11755) and (WP_002297935.1 or EFZG_RS12155)) or (pfkA or EFZG_RS17920) or (EFZG_RS17565 or E6A31_RS02690 or EFZG_RS08280 or EFZG_RS10305) or ispE or (EFZG_RS15090 or E6A31_RS02120). MetaNetX MNXR4173.
- D-Glycerate 2-phosphate <-> 3-Phospho-D-glycerate in the cytosol. Phosphoglycerate Mutase (EC 5.4.2.1, 5.4.2.11, 5.4.2.12), encoded by 565666.3.1264_33.peg or 565666.3.2102_33.peg or 565666.3.492_33.peg. Rhea 15904; KEGG R01518; MetaNetX MNXR102547.

Genes: EFZG_RS18440, EFZG_RS08780, EFZG_RS14660, EFZG_RS08795, EFZG_RS16455, WP_002297943.1, WP_002317865.1, WP_002298167.1, EFZG_RS17590, WP_002289584.1, EFZG_RS19775, WP_002299981.1, WP_002300024.1, WP_002291139.1, EFZG_RS15715, E6A31_RS02535, EFZG_RS09195, EFZG_RS18570, WP_002318024.1, EFZG_RS08510, EFZG_RS18345, pgmB, EFZG_RS17515, EFZG_RS15740, WP_002298358.1, E6A31_RS13330, EFZG_RS10195, WP_002299903.1, WP_002286679.1, EFZG_RS20235, EFZG_RS14990, 565666.3.1970_3.peg, 565666.3.345_5.peg, 565666.3.827_5.peg, 565666.3.1999_9.peg, WP_002297935.1, EFZG_RS12155, EFZG_RS11755, pfkB, E6A31_RS02120, EFZG_RS15090, EFZG_RS10870, E6A31_RS08105, EFZG_RS08515, EFZG_RS08360, WP_002298108.1, EFZG_RS15085, 565666.3.1117_11.peg, 565666.3.1973_11.peg, EFZG_RS15305, WP_002288462.1, E6A31_RS12500, EFZG_RS07830, E6A31_RS06465, EFZG_RS13695, EFZG_RS12975, WP_002317777.1, EFZG_RS12980, EFZG_RS14975, 565666.3.2179_22.peg, pfkA, EFZG_RS17920, EFZG_RS17565, E6A31_RS02690, EFZG_RS08280, EFZG_RS10305, ispE, 565666.3.777_27.peg, 565666.3.1972_30.peg, 565666.3.1264_33.peg, 565666.3.2102_33.peg, 565666.3.492_33.peg, EFZG_RS16445, WP_002299465.1, WP_002318152.1, WP_002300335.1, 565666.3.2178_36.peg, 565666.3.1971_45.peg